AGORA2 Klebsiella pneumoniae VAKPC276: Phenylpropanoid biosynthesis
Organism: Klebsiella pneumoniae VAKPC276
4 reactions and 2 genes.
Reactions are grouped by the subsystem they have in other AGORA2 strains.

- Coniferaldehyde + H2O + NADP+ <=> Ferulate + 2 H+ + NADPH in the cytoplasm. Coniferyl aldehyde:NADP oxidoreductase, encoded by WP_002910404.1 or HK39_RS10555.
- Coniferaldehyde + H2O + NAD+ <=> Ferulate + 2 H+ + NADH in the cytoplasm. Coniferyl aldehyde:NAD oxidoreductase, encoded by HK39_RS10555 or WP_002910404.1.
- H2O + NADP+ + Sinapaldehyde <=> 2 H+ + NADPH + Sinapate in the cytoplasm. sinapoyl aldehyde:NADP oxidoreductase, encoded by HK39_RS10555 or WP_002910404.1.
- H2O + NAD+ + Sinapaldehyde <=> 2 H+ + NADH + Sinapate in the cytoplasm. sinapoyl aldehyde:NAD oxidoreductase, encoded by HK39_RS10555 or WP_002910404.1.

Genes: WP_002910404.1, HK39_RS10555